# Degradation of aromatic compounds - Vibrio tapetis subsp. tapetis
KEGG pathway vta01220
Organism: Vibrio tapetis subsp. tapetis (Prokaryotes > Bacteria > other Gammaproteobacteria > Vibrio)
The steps and any description are KEGG's general ones. This genome's genes are matched to them by orthology.
Class: Pathway map

Reactions
Acetaldehyde => Acetyl-CoA. Acetaldehyde + CoA + NAD+ <=> Acetyl-CoA + NADH + H+ (R00228, EC 1.2.1.10). Catalysed by acetaldehyde dehydrogenase / alcohol dehydrogenase: A1711, adhE (A2070).
5-Carboxymethyl-2-hydroxymuconate <=> 5-Carboxy-2-oxohept-3-enedioate (R04379, EC 5.3.3.10). Catalysed by 5-carboxymethyl-2-hydroxymuconate isomerase: A2869.
2-Carboxy-2,5-dihydro-5-oxofuran-2-acetate => 2-Oxo-2,3-dihydrofuran-5-acetate. 2-Carboxy-2,5-dihydro-5-oxofuran-2-acetate <=> 2-Oxo-2,3-dihydrofuran-5-acetate + CO2 (R03470, EC 4.1.1.44). Catalysed by 4-carboxymuconolactone decarboxylase: A1914.
Phenol => 4-Hydroxybenzoate. 4-Hydroxybenzoate <=> Phenol + CO2 (R01238, EC 4.1.1.61). Catalysed by flavin prenyltransferase: A2661.
epsilon-Caprolactone => 6-Hydroxyhexanoic acid. epsilon-Caprolactone + H2O <=> 6-Hydroxyhexanoic acid (R03751, EC 3.1.1.83). Catalysed by epsilon-lactone hydrolase: B0493.
(4R,7R)-4-Isopropenyl-7-methyl-2-oxo-oxepanone => (3R)-6-Hydroxy-3-isopropenyl-heptanoate. (4R,7R)-4-Isopropenyl-7-methyl-2-oxo-oxepanone + H2O <=> (3R)-6-Hydroxy-3-isopropenyl-heptanoate (R06390, EC 3.1.1.83). Catalysed by epsilon-lactone hydrolase: B0493.
1-Hydroxymethylnaphthalene => 1-Naphthaldehyde. 1-Hydroxymethylnaphthalene + NAD+ <=> 1-Naphthaldehyde + NADH + H+ (R06917, EC 1.1.1.1). Catalysed by S-(hydroxymethyl)glutathione dehydrogenase / alcohol dehydrogenase: frmA (A2409); acetaldehyde dehydrogenase / alcohol dehydrogenase: A1711, adhE; alcohol dehydrogenase: yiaY (B1584).
(2-Naphthyl)methanol => 2-Naphthaldehyde. (2-Naphthyl)methanol + NAD+ <=> 2-Naphthaldehyde + NADH + H+ (R06927, EC 1.1.1.1). Catalysed by S-(hydroxymethyl)glutathione dehydrogenase / alcohol dehydrogenase: frmA; acetaldehyde dehydrogenase / alcohol dehydrogenase: A1711, adhE; alcohol dehydrogenase: yiaY.
